Model Exported from COBRA Toolbox (emilpaulitz/PCM): MetaCyc:3,8-divinyl-chlorophyllide a biosynthesis I (aerobic, light-dependent)
Organism: Arabidopsis thaliana
7 reactions and 7 genes.

reaction | equation | compartment | EC | gene rule | PMID
magnesium-protoporphyrin IX monomethyl ester (oxidative) cyclase | NADPH + O2, oxygen + H+, proton + 13(1)-Hydroxy-magnesium-protoporphyrin IX 13-monomethyl ester + 7.69234 prot_Q9M591 -> 2 H2O, water + NADP+ + 13(1)-Oxo-magnesium-protoporphyrin IX 13-monomethyl ester | chloroplast | 1.14.13.81 | CRD1 | -
uroporphyrinogen III decarboxylase d0 | 4 H+, proton + Uroporphyrinogen_III + 38.1879 prot_O22886 -> Coproporphyrinogen_III + 4 CO2, carbon dioxide | chloroplast | 4.1.1.37 | HEME2 | -
coproporphyrinogen III oxidase d0 | O2, oxygen + 2 H+, proton + Coproporphyrinogen_III + 0.760347 prot_Q9LR75 -> 2 H2O, water + Protoporphyrinogen_IX + 2 CO2, carbon dioxide | chloroplast | 1.3.3.3 | LIN2 | -
protoporphyrinogen-IX:oxygen oxidoreductase | 3 O2, oxygen + Protoporphyrinogen_IX + 2.67106 prot_P55826 -> 3 Hydrogen peroxide + Protoporphyrin | chloroplast | 1.3.3.4 | PPOX | -
protoporphyrinogen-IX:oxygen oxidoreductase | 3 O2, oxygen + Protoporphyrinogen_IX + 2.57546 prot_Q8S9J1 -> 3 Hydrogen peroxide + Protoporphyrin | chloroplast | 1.3.3.4 | HEMG2 | -
coproporphyrinogen III oxidase d0 | O2, oxygen + 2 H+, proton + Coproporphyrinogen_III + 0.453715 prot_Q93Z96 -> 2 H2O, water + Protoporphyrinogen_IX + 2 CO2, carbon dioxide | chloroplast | 1.3.3.3 | hemf2 | -
uroporphyrinogen III decarboxylase d0 | 4 H+, proton + Uroporphyrinogen_III + 40.531 prot_Q93ZB6 -> Coproporphyrinogen_III + 4 CO2, carbon dioxide | chloroplast | 4.1.1.37 | HEME1 | -